AGORA 1.03 Bacteroides xylanisolvens SD CC 1b: Peptide metabolism
Organism: Bacteroides xylanisolvens SD CC 1b
18 reactions and 5 genes.

1. Hydrolysis of L-alanyl-L-aspartate (ALAASP1c)
   L-alanyl-L-aspartate + H2O <-> L-alanine + L-aspartate(1-)  (cytosol)
   Genes: (702447.3.peg.2106 and 702447.3.peg.4382) or 702447.3.peg.213 or 702447.3.peg.777 or 702447.3.peg.809

2. Hydrolysis of L-alanyl-L-glutamine (ALAGLN1c)
   L-alanyl-L-glutamine + H2O <-> L-alanine + L-glutamine  (cytosol)
   Genes: (702447.3.peg.2106 and 702447.3.peg.4382) or 702447.3.peg.213 or 702447.3.peg.777 or 702447.3.peg.809

3. Hydrolysis of L-alanyl-L-glutamate (ALAGLU1c)
   L-alanyl-L-glutamate + H2O <-> L-alanine + L-glutamate(1-)  (cytosol)
   Genes: (702447.3.peg.2106 and 702447.3.peg.4382) or 702447.3.peg.213 or 702447.3.peg.777 or 702447.3.peg.809

4. Hydrolysis of L-alanylglycine (ALAGLY1c)
   L-alanylglycine + H2O <-> L-alanine + Glycine  (cytosol)
   Genes: (702447.3.peg.2106 and 702447.3.peg.4382) or 702447.3.peg.213 or 702447.3.peg.777 or 702447.3.peg.809

5. Hydrolysis of L-alanyl-L-histidine (ALAHIS1c)
   L-alanyl-L-histidine + H2O <-> L-alanine + L-histidine  (cytosol)
   Genes: (702447.3.peg.2106 and 702447.3.peg.4382) or 702447.3.peg.213 or 702447.3.peg.777 or 702447.3.peg.809

6. Hydrolysis of L-alanyl-L-leucine (ALALEU1c)
   L-alanyl-L-leucine + H2O <-> L-alanine + L-leucine  (cytosol)
   Genes: (702447.3.peg.2106 and 702447.3.peg.4382) or 702447.3.peg.213 or 702447.3.peg.777 or 702447.3.peg.809

7. Hydrolysis of L-alanyl-L-threonine (ALATHR1c)
   L-alanyl-L-threonine + H2O <-> L-alanine + L-threonine  (cytosol)
   Genes: (702447.3.peg.2106 and 702447.3.peg.4382) or 702447.3.peg.213 or 702447.3.peg.777 or 702447.3.peg.809

8. Hydrolysis of L-methionyl-L-alanine (METALA1c)
   H2O + L-methionyl-L-alanine <-> L-alanine + L-methionine  (cytosol)
   Genes: (702447.3.peg.2106 and 702447.3.peg.4382) or 702447.3.peg.213 or 702447.3.peg.777 or 702447.3.peg.809

9. Hydrolysis of Glycyl-L-methionine (GLYMET1c)
   Glycyl-L-methionine + H2O <-> Glycine + L-methionine  (cytosol)
   Genes: (702447.3.peg.2106 and 702447.3.peg.4382) or 702447.3.peg.213 or 702447.3.peg.777 or 702447.3.peg.809

10. Hydrolysis of Glycyl-L-asparagine (GLYASN1c)
   Glycyl-L-asparagine + H2O <-> L-asparagine + Glycine  (cytosol)
   Genes: (702447.3.peg.2106 and 702447.3.peg.4382) or 702447.3.peg.213 or 702447.3.peg.777 or 702447.3.peg.809

11. Hydrolysis of Glycyl-L-aspartate (GLYASP1c)
   Glycyl-L-aspartate + H2O <-> L-aspartate(1-) + Glycine  (cytosol)
   Genes: (702447.3.peg.2106 and 702447.3.peg.4382) or 702447.3.peg.213 or 702447.3.peg.777 or 702447.3.peg.809

12. Hydrolysis of Glycyl-L-glutamine (GLYGLN1c)
   Glycyl-L-glutamine + H2O <-> L-glutamine + Glycine  (cytosol)
   Genes: (702447.3.peg.2106 and 702447.3.peg.4382) or 702447.3.peg.213 or 702447.3.peg.777 or 702447.3.peg.809

13. Hydrolysis of Glycyl-L-glutamate (GLYGLU1c)
   Glycyl-L-glutamate + H2O <-> L-glutamate(1-) + Glycine  (cytosol)
   Genes: (702447.3.peg.2106 and 702447.3.peg.4382) or 702447.3.peg.213 or 702447.3.peg.777 or 702447.3.peg.809

14. Hydrolysis of Glycylleucine (GLYLEUHYDROc), EC 3.4.11.2
   Glycylleucine + H2O <-> Glycine + L-leucine  (cytosol)
   Genes: (702447.3.peg.2106 and 702447.3.peg.4382) or 702447.3.peg.213 or 702447.3.peg.777 or 702447.3.peg.809

15. Hydrolysis of Glycylphenylalanine (GLYPHEHYc), EC 3.4.11.2, 3.4.13
   Glycylphenylalanine + H2O <-> Glycine + L-phenylalanine  (cytosol)
   Genes: (702447.3.peg.2106 and 702447.3.peg.4382) or 702447.3.peg.213 or 702447.3.peg.777 or 702447.3.peg.809

16. Hydrolysis of Prolylglycine (GLYPROPRO1c), EC 3.4.13.18
   Glycylproline + H2O <-> Glycine + L-proline  (cytosol)
   Genes: (702447.3.peg.2106 and 702447.3.peg.4382) or 702447.3.peg.213 or 702447.3.peg.777 or 702447.3.peg.809

17. Hydrolysis of Glycyl-L-tyrosine (GLYTYR1c)
   Glycyl-L-tyrosine + H2O <-> Glycine + L-tyrosine  (cytosol)
   Genes: (702447.3.peg.2106 and 702447.3.peg.4382) or 702447.3.peg.213 or 702447.3.peg.777 or 702447.3.peg.809

18. Gly-Cys aminopeptidase (AMPTASEGC)
   Gly-Cys + H2O -> L-cysteine + Glycine  (cytosol)
   Genes: (702447.3.peg.2106 and 702447.3.peg.4382) or 702447.3.peg.213 or 702447.3.peg.777 or 702447.3.peg.809